One subsystem of Path2Models BMID000000140985, a genome-scale metabolic model of Sorangium cellulosum (strain So ce56): 10 reactions and 16 genes.
The model assigns no subsystems; reactions are grouped by the KEGG pathway of their KEGG reaction, so a group may be only a fragment of its pathway. Arrows are two-way because the pipeline did not curate directions.

- (6R)-5,10-methylenetetrahydrofolate + H2O + glycine <=> L-serine + (6S)-5,6,7,8-tetrahydrofolate in the intracellular. 5,10-Methylenetetrahydrofolate:glycine hydroxymethyltransferase (EC 2.1.2.1), encoded by sce6587 or sce2014. KEGG R00945.
- H2O + gamma-Glutamyl-beta-cyanoalanine <=> H(+) + 3-cyano-L-alaninate + L-glutamate in the intracellular. (5-Glutamyl)-peptide:amino-acid 5-glutamyltransferase (EC 2.3.2.2), encoded by sce1211 or sce8554. KEGG R03970.
- H2O + gamma-glutamyl-beta-aminopropiononitrile <=> β-aminopropionitrile + L-glutamate in the intracellular. gamma-Glutamyl-beta-aminopropiononitrile amidohydrolase (EC 2.3.2.2), encoded by sce1211 or sce8554. KEGG R03971.
- H2O + linamarin <=> beta-D-glucose + 2-hydroxy-2-methylpropanenitrile in the intracellular. RXN-5341.c (EC 3.2.1.21), encoded by sce2601 or sce3455 or sce4196 or sce4297 or sce6897 or sce7663 or sce8559. KEGG R10040.
- beta-D-glucose + (2R)-2-hydroxy-2-methylbutanenitrile <=> lotaustralin + H2O in the intracellular. RXN-9674.c (EC 3.2.1.21), encoded by sce2601 or sce3455 or sce4196 or sce4297 or sce6897 or sce7663 or sce8559. KEGG R10039.
- H2O + dhurrin <=> beta-D-glucose + (S)-4-hydroxymandelonitrile in the intracellular. RXN-9588.c (EC 3.2.1.-, 3.2.1.21), encoded by sce2601 or sce3455 or sce4196 or sce4297 or sce6897 or sce7663 or sce8559. KEGG R10035.
- H2O + (R)-amygdalin <=> (R)-prunasin + D-glucopyranose in the intracellular. amygdalin beta-glucosidase (EC 3.2.1.117, 3.2.1.21), encoded by sce2601 or sce3455 or sce4196 or sce4297 or sce6897 or sce7663 or sce8559. KEGG R02985.
- H2O + (R)-prunasin <=> mandelonitrile + D-glucopyranose in the intracellular. (R)-Prunasin beta-D-glucohydrolase (EC 3.2.1.118, 3.2.1.21), encoded by sce2601 or sce3455 or sce4196 or sce4297 or sce6897 or sce7663 or sce8559. KEGG R02558.
- NH4(+) + L-aspartate(1-) <=> L-asparagine zwitterion + H2O in the intracellular. L-Asparagine amidohydrolase (EC 3.5.1.1, 3.5.1.38, 3.5.5.4), encoded by sce3372 or sce3187 or sce3826 or sce4939 or sce8804. KEGG R00485.
- H(+) + diphosphate(3-) + AMP + L-asparagine zwitterion <=> NH4(+) + ATP + L-aspartate(1-) in the intracellular. L-aspartate:ammonia ligase (AMP-forming) (EC 6.3.1.1, 6.3.5.4), encoded by sce3187 or sce3372 or sce3826 or sce4939 or sce8804. KEGG R00483.

Genes: sce3372, sce3187, sce3826, sce4939, sce8804, sce6587, sce2014, sce1211, sce8554, sce2601, sce3455, sce4196, sce4297, sce6897, sce7663, sce8559

Subsystem: Cyanoamino acid metabolism